Glycerophospholipid metabolism in an organism or community that the file does not name
Subsystem of SRR9220797.asm1 (Gibbons-Lab/2021_microbiome_course_data), a genome-scale metabolic model of an organism or community that the file does not name. It holds 80 reactions and 7 genes.
The model file names no subsystems; reactions are grouped by the subsystem or pathway that their identifiers have in BiGG, VMH, KEGG or MetaCyc, so a group may be only a fragment of its pathway.

- 2-Acyl-sn-glycero-3-phosphoethanolamine (n-C12:0) + ATP + Dodecanoate (n-C12:0) -> AMP + Phosphatidylethanolamine (didodecanoyl, n-C12:0) + Diphosphate in the cytosol. 2-acyl-glycerophospho-ethanolamine acyltransferase (n-C12:0), encoded by k141_7_4.
- 2-Acyl-sn-glycero-3-phosphoethanolamine (n-C14:0) + ATP + Tetradecanoate (n-C14:0) -> AMP + Phosphatidylethanolamine (ditetradecanoyl, n-C14:0) + Diphosphate in the cytosol. 2-acyl-glycerophospho-ethanolamine acyltransferase (n-C14:0), encoded by k141_7_4.
- 2-Acyl-sn-glycero-3-phosphoethanolamine (n-C16:0) + ATP + Hexadecanoate (n-C16:0) -> AMP + Phosphatidylethanolamine (dihexadecanoyl, n-C16:0) + Diphosphate in the cytosol. 2-acyl-glycerophospho-ethanolamine acyltransferase (n-C16:0) (EC 2.3.1.40), encoded by k141_7_4.
- 2-Acyl-sn-glycero-3-phosphoethanolamine (n-C18:0) + ATP + Octadecanoate (n-C18:0) -> AMP + Phosphatidylethanolamine (dioctadecanoyl, n-C18:0) + Diphosphate in the cytosol. 2-acyl-glycerophospho-ethanolamine acyltransferase (n-C18:0) (EC 2.3.1.40), encoded by k141_7_4.
- 2-Acyl-sn-glycero-3-phosphoethanolamine (n-C18:1) + ATP + Octadecenoate (n-C18:1) -> AMP + Phosphatidylethanolamine (dioctadec-11-enoyl, n-C18:1) + Diphosphate in the cytosol. 2-acyl-glycerophospho-ethanolamine acyltransferase (n-C18:1), encoded by k141_7_4.
- 2-Acyl-sn-glycero-3-phosphoglycerol (n-C12:0) + ATP + Dodecanoate (n-C12:0) -> AMP + Phosphatidylglycerol (didodecanoyl, n-C12:0) + Diphosphate in the cytosol. 2-acyl-glycerophospho-glycerol acyltransferase (n-C12:0), encoded by k141_7_4.
- 2-Acyl-sn-glycero-3-phosphoglycerol (n-C14:0) + ATP + Tetradecanoate (n-C14:0) -> AMP + Phosphatidylglycerol (ditetradecanoyl, n-C14:0) + Diphosphate in the cytosol. 2-acyl-glycerophospho-glycerol acyltransferase (n-C14:0), encoded by k141_7_4.
- 2-Acyl-sn-glycero-3-phosphoglycerol (n-C16:0) + ATP + Hexadecanoate (n-C16:0) -> AMP + Phosphatidylglycerol (dihexadecanoyl, n-C16:0) + Diphosphate in the cytosol. 2-acyl-glycerophospho-glycerol acyltransferase (n-C16:0), encoded by k141_7_4.
- 2-Acyl-sn-glycero-3-phosphoglycerol (n-C18:0) + ATP + Octadecanoate (n-C18:0) -> AMP + Phosphatidylglycerol (dioctadecanoyl, n-C18:0) + Diphosphate in the cytosol. 2-acyl-glycerophospho-glycerol acyltransferase (n-C18:0), encoded by k141_7_4.
- 2-Acyl-sn-glycero-3-phosphoglycerol (n-C18:1) + ATP + Octadecenoate (n-C18:1) -> AMP + Phosphatidylglycerol (dioctadec-11-enoyl, n-C18:1) + Diphosphate in the cytosol. 2-acyl-glycerophospho-glycerol acyltransferase (n-C18:1), encoded by k141_7_4.
- 1,2-Diacyl-sn-glycerol (didodecanoyl, n-C12:0) + ATP -> ADP + H+ + 1,2-didodecanoyl-sn-glycerol 3-phosphate in the cytosol. Diacylglycerol kinase (n-C12:0), no gene assigned.
- CTP + H+ + 1,2-didodecanoyl-sn-glycerol 3-phosphate -> CDP-1,2-didodecanoylglycerol + Diphosphate in the cytosol. CDP-diacylglycerol synthetase (n-C12:0) (EC 2.7.7.41), encoded by k141_21_76.
- CDP-1,2-didodecanoylglycerol + Glycerol 3-phosphate -> CMP + H+ + Phosphatidylglycerophosphate (didodecanoyl, n-C12:0) in the cytosol. Phosphatidylglycerol synthase (n-C12:0) (EC 2.7.8.5), encoded by k141_20_158 or k141_21_87.
- 1,2-Diacyl-sn-glycerol (ditetradecanoyl, n-C14:0) + ATP -> ADP + H+ + 1,2-ditetradecanoyl-sn-glycerol 3-phosphate in the cytosol. Diacylglycerol kinase (n-C14:0), no gene assigned.
- CTP + H+ + 1,2-ditetradecanoyl-sn-glycerol 3-phosphate -> CDP-1,2-ditetradecanoylglycerol + Diphosphate in the cytosol. CDP-diacylglycerol synthetase (n-C14:0) (EC 2.7.7.41), encoded by k141_21_76.
- CDP-1,2-ditetradecanoylglycerol + Glycerol 3-phosphate -> CMP + H+ + Phosphatidylglycerophosphate (ditetradecanoyl, n-C14:0) in the cytosol. Phosphatidylglycerol synthase (n-C14:0), encoded by k141_20_158 or k141_21_87.
- 1,2-Diacyl-sn-glycerol (ditetradec-7-enoyl, n-C14:1) + ATP -> ADP + H+ + 1,2-ditetradec-7-enoyl-sn-glycerol 3-phosphate in the cytosol. Diacylglycerol kinase (n-C14:1), no gene assigned.
- CTP + H+ + 1,2-ditetradec-7-enoyl-sn-glycerol 3-phosphate -> CDP-1,2-ditetradec-7-enoylglycerol + Diphosphate in the cytosol. CDP-diacylglycerol synthetase (n-C14:1) (EC 2.7.7.41), encoded by k141_21_76.
- CDP-1,2-ditetradec-7-enoylglycerol + Glycerol 3-phosphate -> CMP + H+ + Phosphatidylglycerophosphate (ditetradec-7-enoyl, n-C14:1) in the cytosol. Phosphatidylglycerol synthase (n-C14:1), encoded by k141_20_158 or k141_21_87.
- 1,2-Diacyl-sn-glycerol (dihexadec-9-enoyl, n-C16:1) + ATP -> ADP + H+ + 1,2-dihexadec-9-enoyl-sn-glycerol 3-phosphate in the cytosol. Diacylglycerol kinase (n-C16:1), no gene assigned.
- CTP + H+ + 1,2-dihexadec-9-enoyl-sn-glycerol 3-phosphate -> CDP-1,2-dihexadec-9-enoylglycerol + Diphosphate in the cytosol. CDP-diacylglycerol synthetase (n-C16:1) (EC 2.7.7.41), encoded by k141_21_76.
- CDP-1,2-dihexadec-9-enoylglycerol + Glycerol 3-phosphate -> CMP + H+ + Phosphatidylglycerophosphate (dihexadec-9-enoyl, n-C16:1) in the cytosol. Phosphatidylglycerol synthase (n-C16:1) (EC 2.7.8.5), encoded by k141_20_158 or k141_21_87.
- 1,2-Diacyl-sn-glycerol (dioctadecanoyl, n-C18:0) + ATP -> ADP + H+ + 1,2-dioctadecanoyl-sn-glycerol 3-phosphate in the cytosol. Diacylglycerol kinase (n-C18:0), no gene assigned.
- CTP + H+ + 1,2-dioctadecanoyl-sn-glycerol 3-phosphate -> CDP-1,2-dioctadecanoylglycerol + Diphosphate in the cytosol. CDP-diacylglycerol synthetase (n-C18:0) (EC 2.7.7.41), encoded by k141_21_76.
- CDP-1,2-dioctadecanoylglycerol + Glycerol 3-phosphate -> CMP + H+ + Phosphatidylglycerophosphate (dioctadecanoyl, n-C18:0) in the cytosol. Phosphatidylglycerol synthase (n-C18:0) (EC 2.7.8.5), encoded by k141_20_158 or k141_21_87.
- 1,2-Diacyl-sn-glycerol (dioctadec-11-enoyl, n-C18:1) + ATP -> ADP + H+ + 1,2-dioctadec-11-enoyl-sn-glycerol 3-phosphate in the cytosol. Diacylglycerol kinase (n-C18:1), no gene assigned.
- CTP + H+ + 1,2-dioctadec-11-enoyl-sn-glycerol 3-phosphate -> CDP-1,2-dioctadec-11-enoylglycerol + Diphosphate in the cytosol. CDP-diacylglycerol synthetase (n-C18:1) (EC 2.7.7.41), encoded by k141_21_76.
- CDP-1,2-dioctadec-11-enoylglycerol + Glycerol 3-phosphate -> CMP + H+ + Phosphatidylglycerophosphate (dioctadec-11-enoyl, n-C18:1) in the cytosol. Phosphatidylglycerol synthase (n-C18:1) (EC 2.7.8.5), encoded by k141_20_158 or k141_21_87.
- Dihydroxyacetone phosphate + H+ + NADH <-> Glycerol 3-phosphate + NAD+ in the cytosol. Glycerol 3 phosphate dehydrogenase  NAD (EC 1.1.1.8, 1.1.1.94), encoded by k141_28_26.
- Dodecanoyl-ACP (n-C12:0ACP) + Glycerol 3-phosphate -> 1-dodecanoyl-sn-glycerol 3-phosphate + Acyl carrier protein in the cytosol. Glycerol-3-phosphate acyltransferase (C12:0) (EC 2.3.1.15), no gene assigned.
- 1-dodecanoyl-sn-glycerol 3-phosphate + Dodecanoyl-ACP (n-C12:0ACP) -> Acyl carrier protein + 1,2-didodecanoyl-sn-glycerol 3-phosphate in the cytosol. 1-tetradecanoyl-sn-glycerol 3-phosphate O-acyltransferase (n-C12:0) (EC 2.3.1.51), encoded by k141_20_168.
- Glycerol 3-phosphate + Cis-tetradec-7-enoyl-[acyl-carrier protein] (n-C14:1) -> 1-tetradec-7-enoyl-sn-glycerol 3-phosphate + Acyl carrier protein in the cytosol. Glycerol-3-phosphate acyltransferase (C14:1) (EC 2.3.1.15), no gene assigned.
- 1-tetradec-7-enoyl-sn-glycerol 3-phosphate + Cis-tetradec-7-enoyl-[acyl-carrier protein] (n-C14:1) -> Acyl carrier protein + 1,2-ditetradec-7-enoyl-sn-glycerol 3-phosphate in the cytosol. 1-tetradec-7-enoyl-sn-glycerol 3-phosphate O-acyltransferase (n-C14:1) (EC 2.3.1.51), encoded by k141_20_168.
- Glycerol 3-phosphate + Cis-hexadec-9-enoyl-[acyl-carrier protein] (n-C16:1) -> 1-hexadec-9-enoyl-sn-glycerol 3-phosphate + Acyl carrier protein in the cytosol. Glycerol-3-phosphate acyltransferase (C16:1) (EC 2.3.1.15), no gene assigned.
- 1-hexadec-9-enoyl-sn-glycerol 3-phosphate + Cis-hexadec-9-enoyl-[acyl-carrier protein] (n-C16:1) -> Acyl carrier protein + 1,2-dihexadec-9-enoyl-sn-glycerol 3-phosphate in the cytosol. 1-hexadec-7-enoyl-sn-glycerol 3-phosphate O-acyltransferase (n-C16:1) (EC 2.3.1.51), encoded by k141_20_168.
- Sn-Glycero-3-phosphocholine + H2O -> Choline + Glycerol 3-phosphate + H+ in the cytosol. Glycerophosphodiester phosphodiesterase (Glycerophosphocholine) (EC 3.1.4.2, 3.1.4.46), encoded by k141_25_46.
- Sn-Glycero-3-phosphocholine + H2O -> Choline + Glycerol 3-phosphate + H+ in the periplasm. Glycerophosphodiester phosphodiesterase (Glycerophosphocholine) (EC 3.1.4.2, 3.1.4.46), no gene assigned.
- Sn-Glycero-3-phosphoethanolamine + H2O -> Ethanolamine + Glycerol 3-phosphate + H+ in the cytosol. Glycerophosphodiester phosphodiesterase (Glycerophosphoethanolamine) (EC 3.1.4.2, 3.1.4.46), encoded by k141_25_46.
- Sn-Glycero-3-phospho-1-inositol + H2O -> Glycerol 3-phosphate + H+ + Myo-Inositol in the cytosol. Glycerophosphodiester phosphodiesterase (Glycerophosphoinositol) (EC 3.1.4.44), encoded by k141_25_46.
- 2-Acyl-sn-glycero-3-phosphoglycerol (n-C14:1) + H2O -> Glycerophosphoglycerol + H+ + Tetradecenoate (n-C14:1) in the cytosol. Lysophospholipase L2 (2-acylglycerophosphoglycerol, n-C14:1), no gene assigned.
- Glycerophosphoglycerol + H2O -> Glycerol 3-phosphate + Glycerol + H+ in the cytosol. Glycerophosphodiester phosphodiesterase (Glycerophosphoglycerol) (EC 3.1.4.46), encoded by k141_25_46.
- 2-Acyl-sn-glycero-3-phosphoethanolamine (n-C14:1) + ATP + Tetradecenoate (n-C14:1) -> AMP + Phosphatidylethanolamine (ditetradec-7-enoyl, n-C14:1) + Diphosphate in the cytosol. 2-acyl-glycerophospho-ethanolamine acyltransferase (n-C14:1), encoded by k141_7_4.
- 2-Acyl-sn-glycero-3-phosphoglycerol (n-C14:1) + ATP + Tetradecenoate (n-C14:1) -> AMP + Phosphatidylglycerol (ditetradec-7-enoyl, n-C14:1) + Diphosphate in the cytosol. 2-acyl-glycerophospho-glycerol acyltransferase (n-C14:1), encoded by k141_7_4.
- 2-Acyl-sn-glycero-3-phosphoglycerol (n-C16:1) + H2O -> Glycerophosphoglycerol + H+ + Hexadecenoate (n-C16:1) in the cytosol. Lysophospholipase L2 (2-acylglycerophosphoglycerol, n-C16:1), no gene assigned.
- 2-Acyl-sn-glycero-3-phosphoethanolamine (n-C16:1) + ATP + Hexadecenoate (n-C16:1) -> AMP + Phosphatidylethanolamine (dihexadec-9enoyl, n-C16:1) + Diphosphate in the cytosol. 2-acyl-glycerophospho-ethanolamine acyltransferase (n-C16:1), encoded by k141_7_4.
- 2-Acyl-sn-glycero-3-phosphoglycerol (n-C16:1) + ATP + Hexadecenoate (n-C16:1) -> AMP + Phosphatidylglycerol (dihexadec-9-enoyl, n-C16:1) + Diphosphate in the cytosol. 2-acyl-glycerophospho-glycerol acyltransferase (n-C16:1), encoded by k141_7_4.
- H2O + 1,2-didodecanoyl-sn-glycerol 3-phosphate -> 1,2-Diacyl-sn-glycerol (didodecanoyl, n-C12:0) + Phosphate in the periplasm. Phosphatidate phosphatase (periplasmic, n-C12:0), no gene assigned.
- H2O + 1,2-ditetradec-7-enoyl-sn-glycerol 3-phosphate -> 1,2-Diacyl-sn-glycerol (ditetradec-7-enoyl, n-C14:1) + Phosphate in the periplasm. Phosphatidate phosphatase (periplasmic, n-C14:1), no gene assigned.
- H2O + 1,2-dihexadec-9-enoyl-sn-glycerol 3-phosphate -> 1,2-Diacyl-sn-glycerol (dihexadec-9-enoyl, n-C16:1) + Phosphate in the periplasm. Phosphatidate phosphatase (periplasmic, n-C16:1), no gene assigned.
- H2O + Phosphatidylglycerophosphate (didodecanoyl, n-C12:0) -> Phosphatidylglycerol (didodecanoyl, n-C12:0) + Phosphate in the periplasm. Phosphatidylglycerol phosphate phosphatase (periplasm, n-C14:0) (EC 3.1.3.27), no gene assigned.
- H2O + Phosphatidylglycerol (didodecanoyl, n-C12:0) -> 2-Acyl-sn-glycero-3-phosphoglycerol (n-C12:0) + Dodecanoate (n-C12:0) + H+ in the periplasm. Phospholipase A1 (phosphatidylglycerol, n-C12:0) (periplasm), no gene assigned.
- H2O + Phosphatidylglycerol (didodecanoyl, n-C12:0) -> 1-Acyl-sn-glycero-3-phosphoglycerol (n-C12:0) + Dodecanoate (n-C12:0) + H+ in the periplasm. Phospholipase A2 (phosphatidylglycerol, n-C12:0) (periplasm), no gene assigned.
- 1-Acyl-sn-glycero-3-phosphoglycerol (n-C12:0) + H2O -> Dodecanoate (n-C12:0) + Glycerophosphoglycerol + H+ in the periplasm. Lysophospholipase L1 (2-acylglycerophosphoglycerol, n-C12:0) (periplasm), no gene assigned.
- H2O + Phosphatidylglycerophosphate (ditetradecanoyl, n-C14:0) -> Phosphatidylglycerol (ditetradecanoyl, n-C14:0) + Phosphate in the periplasm. Phosphatidylglycerol phosphate phosphatase (periplasm, n-C14:0), no gene assigned.
- 2 Phosphatidylglycerol (ditetradecanoyl, n-C14:0) <-> Cardiolipin (tetratetradecanoyl, n-C14:0) + Glycerol in the periplasm. Cardiolipin synthase (periplasmic, n-C14:0), no gene assigned.
- Cardiolipin (tetratetradecanoyl, n-C14:0) + H2O -> H+ + 1,2-ditetradecanoyl-sn-glycerol 3-phosphate + Phosphatidylglycerol (ditetradecanoyl, n-C14:0) in the periplasm. Cardiolipin hydrolase (periplasm, n-C14:0), no gene assigned.
- H2O + 1,2-ditetradecanoyl-sn-glycerol 3-phosphate -> 1,2-Diacyl-sn-glycerol (ditetradecanoyl, n-C14:0) + Phosphate in the periplasm. Phosphatidate phosphatase (periplasmic, n-C14:0), no gene assigned.
- H2O + Phosphatidylglycerol (ditetradecanoyl, n-C14:0) -> 2-Acyl-sn-glycero-3-phosphoglycerol (n-C14:0) + H+ + Tetradecanoate (n-C14:0) in the periplasm. Phospholipase A1 (phosphatidylglycerol, n-C14:0) (periplasm), no gene assigned.
- 2 Phosphatidylglycerol (dioctadecanoyl, n-C18:0) <-> Cardiolipin (tetraoctadecanoyl, n-C18:0) + Glycerol in the periplasm. Cardiolipin synthase (periplasmic, n-C18:0), no gene assigned.
- Cardiolipin (tetraoctadecanoyl, n-C18:0) + H2O -> H+ + 1,2-dioctadecanoyl-sn-glycerol 3-phosphate + Phosphatidylglycerol (dioctadecanoyl, n-C18:0) in the periplasm. Cardiolipin hydrolase (periplasm, n-C18:0), no gene assigned.
- H2O + 1,2-dioctadecanoyl-sn-glycerol 3-phosphate -> 1,2-Diacyl-sn-glycerol (dioctadecanoyl, n-C18:0) + Phosphate in the periplasm. Phosphatidate phosphatase (periplasmic, n-C18:0), no gene assigned.
- H2O + Phosphatidylglycerol (dioctadecanoyl, n-C18:0) -> 2-Acyl-sn-glycero-3-phosphoglycerol (n-C18:0) + H+ + Octadecanoate (n-C18:0) in the periplasm. Phospholipase A1 (phosphatidylglycerol, n-C18:0) (periplasm), no gene assigned.
- 2 Phosphatidylglycerol (dioctadec-11-enoyl, n-C18:1) <-> Cardiolipin (tetraoctadec-11-enoyl, n-C18:1) + Glycerol in the periplasm. Cardiolipin synthase (periplasmic, n-C18:1), no gene assigned.
- Cardiolipin (tetraoctadec-11-enoyl, n-C18:1) + H2O -> H+ + 1,2-dioctadec-11-enoyl-sn-glycerol 3-phosphate + Phosphatidylglycerol (dioctadec-11-enoyl, n-C18:1) in the periplasm. Cardiolipin hydrolase (periplasm, n-C18:1), no gene assigned.
- H2O + 1,2-dioctadec-11-enoyl-sn-glycerol 3-phosphate -> 1,2-Diacyl-sn-glycerol (dioctadec-11-enoyl, n-C18:1) + Phosphate in the periplasm. Phosphatidate phosphatase (periplasmic, n-C18:1), no gene assigned.
- H2O + Phosphatidylglycerol (dioctadec-11-enoyl, n-C18:1) -> 2-Acyl-sn-glycero-3-phosphoglycerol (n-C18:1) + H+ + Octadecenoate (n-C18:1) in the periplasm. Phospholipase A1 (phosphatidylglycerol, n-C18:1) (periplasm), no gene assigned.
- H2O + Phosphatidylglycerophosphate (ditetradec-7-enoyl, n-C14:1) -> Phosphatidylglycerol (ditetradec-7-enoyl, n-C14:1) + Phosphate in the periplasm. Phosphatidylglycerol phosphate phosphatase (periplasm, n-C14:1), no gene assigned.
- H2O + Phosphatidylglycerol (ditetradec-7-enoyl, n-C14:1) -> 2-Acyl-sn-glycero-3-phosphoglycerol (n-C14:1) + H+ + Tetradecenoate (n-C14:1) in the periplasm. Phospholipase A1 (phosphatidylglycerol, n-C14:1) (periplasm), no gene assigned.
- H2O + Phosphatidylglycerophosphate (dihexadec-9-enoyl, n-C16:1) -> Phosphatidylglycerol (dihexadec-9-enoyl, n-C16:1) + Phosphate in the periplasm. Phosphatidylglycerol phosphate phosphatase (periplasm, n-C16:1) (EC 3.1.3.27), no gene assigned.
- H2O + Phosphatidylglycerol (dihexadec-9-enoyl, n-C16:1) -> 2-Acyl-sn-glycero-3-phosphoglycerol (n-C16:1) + H+ + Hexadecenoate (n-C16:1) in the periplasm. Phospholipase A1 (phosphatidylglycerol, n-C16:1) (periplasm), no gene assigned.
- H2O + Phosphatidylglycerophosphate (dioctadecanoyl, n-C18:0) -> Phosphatidylglycerol (dioctadecanoyl, n-C18:0) + Phosphate in the periplasm. Phosphatidylglycerol phosphate phosphatase (periplasm, n-C18:0) (EC 3.1.3.27), no gene assigned.
- H2O + Phosphatidylglycerophosphate (dioctadec-11-enoyl, n-C18:1) -> Phosphatidylglycerol (dioctadec-11-enoyl, n-C18:1) + Phosphate in the periplasm. Phosphatidylglycerol phosphate phosphatase (periplasm, n-C18:1) (EC 3.1.3.27), no gene assigned.
- H2O + Phosphatidylethanolamine (didodecanoyl, n-C12:0) -> 2-Acyl-sn-glycero-3-phosphoethanolamine (n-C12:0) + Dodecanoate (n-C12:0) + H+ in the periplasm. Phospholipase A1 (phosphatidylethanolamine, n-C12:0) (periplasm), no gene assigned.
- H2O + Phosphatidylethanolamine (ditetradecanoyl, n-C14:0) -> 2-Acyl-sn-glycero-3-phosphoethanolamine (n-C14:0) + H+ + Tetradecanoate (n-C14:0) in the periplasm. Phospholipase A1 (phosphatidylethanolamine, n-C14:0) (periplasm), no gene assigned.
- H2O + Phosphatidylethanolamine (ditetradec-7-enoyl, n-C14:1) -> 2-Acyl-sn-glycero-3-phosphoethanolamine (n-C14:1) + H+ + Tetradecenoate (n-C14:1) in the periplasm. Phospholipase A1 (phosphatidylethanolamine, n-C14:1) (periplasm), no gene assigned.
- H2O + Phosphatidylethanolamine (dihexadecanoyl, n-C16:0) -> 2-Acyl-sn-glycero-3-phosphoethanolamine (n-C16:0) + H+ + Hexadecanoate (n-C16:0) in the periplasm. Phospholipase A1 (phosphatidylethanolamine, n-C16:0) (periplasm) (EC 3.1.1.32), no gene assigned.
- H2O + Phosphatidylethanolamine (dihexadec-9enoyl, n-C16:1) -> 2-Acyl-sn-glycero-3-phosphoethanolamine (n-C16:1) + H+ + Hexadecenoate (n-C16:1) in the periplasm. Phospholipase A1 (phosphatidylethanolamine, n-C16:1) (periplasm), no gene assigned.
- H2O + Phosphatidylethanolamine (dioctadecanoyl, n-C18:0) -> 2-Acyl-sn-glycero-3-phosphoethanolamine (n-C18:0) + H+ + Octadecanoate (n-C18:0) in the periplasm. Phospholipase A1 (phosphatidylethanolamine, n-C18:0) (periplasm) (EC 3.1.1.32), no gene assigned.
- H2O + Phosphatidylethanolamine (dioctadec-11-enoyl, n-C18:1) -> 2-Acyl-sn-glycero-3-phosphoethanolamine (n-C18:1) + H+ + Octadecenoate (n-C18:1) in the periplasm. Phospholipase A1 (phosphatidylethanolamine, n-C18:1) (periplasm), no gene assigned.
- H2O + Phosphatidylglycerol (dihexadecanoyl, n-C16:0) -> 2-Acyl-sn-glycero-3-phosphoglycerol (n-C16:0) + H+ + Hexadecanoate (n-C16:0) in the periplasm. Phospholipase A1 (phosphatidylglycerol, n-C16:0) (periplasm), no gene assigned.